One subsystem of blankName (QuantitativeBiology/ai-hackathon-humangem), a genome-scale metabolic model of Homo sapiens: 34 reactions and 47 genes.

1. Acetaldehyde:NAD+ oxidoreductase, EC 1.2.1.4, 1.2.1.5
   acetaldehyde + H2O + NAD+ -> acetate + 2 H+ + NADH  (cytosol)
   Genes: ALDH3B1 or ALDH3A1 or ALDH3B2 or ALDH1A3
   Evidence: PMID 11790142, 2060039, 2549038, 4387261, 8155713, 8328987
   Rhea 25295, 25294; KEGG R00710; MetaNetX MNXR95749

2. (S)-malate:NAD+ oxidoreductase (decarboxylating), EC 1.1.1.38, 1.1.1.39
   malate + NAD+ -> CO2 + NADH + pyruvate  (mitochondria)
   Genes: ME2 or ME3
   Evidence: PMID 15989682, 16171388, 4407365, 4778267, 7757881, 8106447
   Rhea 12653; KEGG R00214; MetaNetX MNXR101446

3. Pyruvate:carbon-dioxide ligase (ADP-forming), EC 6.4.1.1
   ATP + HCO3- + pyruvate -> ADP + H+ + OAA + Pi  (mitochondria)
   Genes: PC
   Evidence: PMID 12437512, 7918683
   Rhea 20845, 20844; KEGG R00344; MetaNetX MNXR102391

4. GTP:oxaloacetate carboxy-lyase (adding GTP, EC 4.1.1.32
   GTP + OAA -> CO2 + GDP + PEP  (mitochondria)
   Genes: PCK2
   Evidence: PMID 11851336, 14505680, 728402, 8325643, 8645161
   Rhea 10389, 10388; KEGG R00431; MetaNetX MNXR102487

5. (S)-Lactate:NAD+ oxidoreductase, EC 1.1.1.27
   H+ + NADH + pyruvate <-> L-lactate + NAD+  (mitochondria)
   Genes: LDHB or LDHAL6B
   Evidence: PMID 12042361, 17045662, 7449128, 9927705, 18253497
   Rhea 23444; KEGG R00703; MetaNetX MNXR101040

6. (S)-Malate:NADP+ oxidoreductase(oxaloacetate-decarboxylating), EC 1.1.1.38, 1.1.1.40
   malate + NADP+ -> CO2 + NADPH + pyruvate  (cytosol)
   Genes: RWDD2A or ME1
   Evidence: PMID 15989682, 16171388, 1935931, 4407365, 4778267, 7757881, 8106447
   Rhea 18253; KEGG R00216; MetaNetX MNXR101443

7. (R)-Lactate:NAD+ oxidoreductase, EC 1.1.2.4
   D-lactate + NAD+ <-> H+ + NADH + pyruvate  (cytosol)
   Genes: LDHD
   Rhea 16369; KEGG R00704; MetaNetX MNXR101037

8. (S)-Malate:NADP+ oxidoreductase(oxaloacetate-decarboxylating), EC 1.1.1.38, 1.1.1.40
   malate + NADP+ -> CO2 + NADPH + pyruvate  (mitochondria)
   Genes: ME2 or ME3
   Evidence: PMID 15989682, 16171388, 1935931, 4407365, 4778267, 7757881, 8106447
   Rhea 18253; KEGG R00216; MetaNetX MNXR101443

9. Acetyl-CoA hydrolase, EC 3.1.2.1
   acetyl-CoA + H2O -> acetate + CoA + H+  (cytosol)
   Genes: ACOT12
   Evidence: PMID 11322891, 12545200, 16951743, 34392, 6151837, 7696329
   Rhea 20290, 20289; KEGG R00227; MetaNetX MNXR95363

10. Acetyl-CoA hydrolase, EC 3.1.2.1
   acetyl-CoA + H2O -> acetate + CoA + H+  (mitochondria)
   Genes: ACOT12
   Evidence: PMID 11322891, 12545200, 16951743, 34392, 6151837, 7696329
   Rhea 20290, 20289; KEGG R00227; MetaNetX MNXR95363

11. GTP:oxaloacetate carboxy-lyase (adding GTP, EC 4.1.1.32
   GTP + OAA -> CO2 + GDP + PEP  (cytosol)
   Genes: PCK1
   Evidence: PMID 11851336, 14505680, 728402, 8325643, 8645161
   Rhea 10389, 10388; KEGG R00431; MetaNetX MNXR102487

12. CTP:pyruvate 2-O-phosphotransferase, EC 2.7.1.40
   CDP + H+ + PEP -> CTP + pyruvate  (cytosol)
   Genes: PKM or PKLR
   Evidence: PMID 1009117, 7154942
   Rhea 56954, 56952; KEGG R00572; MetaNetX MNXR103373

13. MAR08498
   acetone + H+ + NADPH + O2 -> H2O + hydroxyacetone + NADP+  (cytosol)
   Genes: CYP2E1
   MetaNetX MNXR95423

14. MAR08499
   H+ + hydroxyacetone + NADPH + O2 -> 2 H2O + methylglyoxal + NADP+  (cytosol)
   Genes: CYP2E1
   MetaNetX MNXR95422

15. (R)-S-Lactoylglutathione methylglyoxal-lyase (isomerizing), EC 4.4.1.5
   GSH + methylglyoxal -> (R)-S-lactoylglutathione  (cytosol)
   Genes: GLO1 or GLOD4
   Rhea 19071, 19069; KEGG R02530; MetaNetX MNXR100355

16. (R)-S-Lactoylglutathione hydrolase, EC 3.1.2.6
   (R)-S-lactoylglutathione + H2O -> D-lactate + GSH + H+  (cytosol)
   Genes: HAGH or HAGHL
   Rhea 25245; KEGG R01736; MetaNetX MNXR100353

17. (R)-Lactate:ferricytochrome-c 2-oxidoreductase, EC 1.1.2.4
   D-lactate [cytosol] + 2 ferricytochrome C [mitochondria] -> 2 ferrocytochrome C [mitochondria] + 2 H+ [cytosol] + pyruvate [cytosol]
   Genes: LDHD or CYB5D1
   Rhea 13521; KEGG R00197; MetaNetX MNXR106428

18. (R)-Lactaldehyde:NAD+ oxidoreductase (glutathione-formylating), EC 1.1.1.1
   (R)-S-lactoylglutathione + H+ + NADH <-> D-lactaldehyde + GSH + NAD+  (cytosol)
   Genes: ADHFE1 or ADH6 or ADH1A or ADH7 or ADH1B or ADH5 or ADH4 or ADH1C
   KEGG R03082; MetaNetX MNXR101009

19. (R)-Lactaldehyde:NAD+ 2-oxidoreductase, EC 1.2.1.3
   D-lactaldehyde + H2O + NAD+ -> D-lactate + 2 H+ + NADH  (cytosol)
   Genes: ALDH3A2 or ALDH2 or ALDH1B1 or ALDH9A1 or ALDH7A1
   KEGG R01735; MetaNetX MNXR101019

20. MAR08509, EC 1.1.1.21, 1.1.1.2
   D-lactaldehyde + H+ + NADPH -> NADP+ + propane-1,2-diol  (cytosol)
   Genes: AKR7A2 or AKR1B1 or AKR1A1
   MetaNetX MNXR103108

21. MAR08507
   NAD+ + propane-1,2-diol -> D-lactaldehyde + H+ + NADH  (cytosol)
   Genes: ADHFE1 or ADH6 or PTGR3 or ADH1A or ADH7 or ADH1B or ADH5 or ADH4 or ADH1C
   MetaNetX MNXR95713

22. MAR08508
   NAD+ + propane-1,2-diol -> H+ + lactaldehyde + NADH  (cytosol)
   Genes: ADHFE1 or ADH6 or PTGR3 or ADH1A or ADH7 or ADH1B or ADH5 or ADH4 or ADH1C
   MetaNetX MNXR95714

23. Propane-1,2-diol:NADP+ 1-oxidoreductase, EC 1.1.1.21
   H+ + lactaldehyde + NADPH -> NADP+ + propane-1,2-diol  (cytosol)
   Genes: AKR1B1 or AKR1B10
   KEGG R02577; MetaNetX MNXR107414

24. MAR08503, EC 1.2.1.4, 1.2.1.5
   H2O + lactaldehyde + NAD+ -> 2 H+ + L-lactate + NADH  (cytosol)
   Genes: ALDH3B1 or ALDH3A2 or ALDH3A1 or ALDH3B2 or ALDH9A1 or ALDH7A1 or ALDH1A3
   MetaNetX MNXR101018

25. (S)-Lactate:ferricytochrome-c 2-oxidoreductase, EC 1.1.2.4
   2 ferricytochrome C [mitochondria] + L-lactate [cytosol] -> 2 ferrocytochrome C [mitochondria] + 2 H+ [cytosol] + pyruvate [cytosol]
   Genes: LDHD or CYB5D1
   Rhea 19909; KEGG R00196

26. Lactaldehyde:NAD+ 1-oxidoreductase, EC 1.1.1.21
   H+ + methylglyoxal + NADH -> lactaldehyde + NAD+  (cytosol)
   Genes: AKR1B1 or AKR1B10
   KEGG R02531; MetaNetX MNXR95715

27. MAR08497, EC 1.1.1.21, 1.1.1.2
   H+ + methylglyoxal + NADPH -> hydroxyacetone + NADP+  (cytosol)
   Genes: AKR7A2 or AKR1B1 or AKR1A1
   Rhea 27988, 27986; KEGG R02528; MetaNetX MNXR95788

28. MAR08500, EC 1.1.1.21, 1.1.1.2
   H+ + hydroxyacetone + NADPH -> NADP+ + propane-1,2-diol  (cytosol)
   Genes: AKR7A2 or AKR1B1 or AKR1A1
   MetaNetX MNXR95789

29. MAR08501, EC 1.1.1.79, 1.1.1.81
   H+ + methylglyoxal + NADPH -> D-lactaldehyde + NADP+  (cytosol)
   Genes: GRHPR
   MetaNetX MNXR101007

30. MAR08506, EC 1.2.1.3
   H2O + lactaldehyde + NAD+ -> 2 H+ + L-lactate + NADH  (mitochondria)
   Genes: ALDH3A2 or ALDH2 or ALDH1B1 or ALDH9A1 or ALDH7A1
   MetaNetX MNXR101018

31. (R)-S-Lactoylglutathione hydrolase, EC 3.1.2.6
   (R)-S-lactoylglutathione + H2O -> D-lactate + GSH + H+  (mitochondria)
   Genes: HAGH or HAGHL
   Rhea 25245; KEGG R01736; MetaNetX MNXR100353

32. glycerone-phosphate phosphate-lyase (methylglyoxal-forming)
   DHAP -> methylglyoxal + Pi  (cytosol)
   Genes: AUH
   Rhea 17938, 17937; KEGG R01016; MetaNetX MNXR101551

33. glycerone-phosphate phosphate-lyase (methylglyoxal-forming), EC 4.2.3.3
   D-glyceraldehyde 3-phosphate -> methylglyoxal + Pi  (cytosol)
   Rhea 17937; KEGG R01016; MetaNetX MNXR101551, MNXR101552

34. Lactaldehyde Dehydrogenase, Mitochondrial, EC 1.2.1.3
   H2O + NAD+ + D-lactaldehyde -> D-lactate + 2 H+ + NADH  (mitochondria)
   Genes: ALDH18A1 or ALDH2 or ALDH5A1 or ALDH6A1 or ALDH1B1 or ALDH4A1
   Evidence: PMID 15987839, 2296157, 6487654
   MetaNetX MNXR101019

Genes: ALDH3B1, ALDH3A1, ALDH3B2, ALDH1A3, GLO1, GLOD4, AKR1B1, AKR1B10, HAGH, HAGHL, LDHD, CYB5D1, ME2, ME3, RWDD2A, ME1, ACOT12, PCK1, PCK2, PC, PKM, PKLR, AKR7A2, AKR1A1, CYP2E1, GRHPR, ADHFE1, ADH6, ADH1A, ADH7, ADH1B, ADH5, ADH4, ADH1C, ALDH3A2, ALDH9A1, ALDH7A1, ALDH2, ALDH1B1, PTGR3, AUH, LDHB, LDHAL6B, ALDH18A1, ALDH5A1, ALDH6A1, ALDH4A1

Subsystem: Pyruvate metabolism